Methylglyoxal Metabolism in an organism or community that the file does not name
Subsystem of lane122s000533_bin.10.p (franciscozorrilla/soil_auxo), a genome-scale metabolic model of an organism or community that the file does not name. It holds 3 reactions and 5 genes.
The model file names no subsystems; reactions are grouped by the subsystem or pathway that their identifiers have in BiGG, VMH, KEGG or MetaCyc, so a group may be only a fragment of its pathway.

1. Hydroxyacylglutathione hydrolase (GLYOX), EC 3.1.2.6
   H2O + (R)-S-Lactoylglutathione => Reduced glutathione + H+ + D-Lactate  (cytosol)
   Genes: NODE_4_length_253339_cov_218_784741_152

2. Methylglyoxal synthase (MGSA), EC 4.2.3.3
   Dihydroxyacetone phosphate => Methylglyoxal + Phosphate  (cytosol)
   Genes: none (spontaneous)

3. Aldose reductase (methylglyoxal) (ALR2), EC 1.1.1.-
   H+ + Methylglyoxal + NADPH => Acetol cytosol + NADP+  (cytosol)
   Genes: NODE_1_length_1213536_cov_153_180221_15 or NODE_1_length_1213536_cov_153_180221_329 or NODE_1_length_1213536_cov_153_180221_493 or NODE_2_length_928667_cov_181_761190_270

Genes: NODE_1_length_1213536_cov_153_180221_15, NODE_1_length_1213536_cov_153_180221_329, NODE_1_length_1213536_cov_153_180221_493, NODE_2_length_928667_cov_181_761190_270, NODE_4_length_253339_cov_218_784741_152